AGORA2 Acinetobacter pittii ANC 4050: Purine synthesis
Organism: Acinetobacter pittii ANC 4050
12 reactions and 13 genes.

reaction | equation | compartment | EC | gene rule | PMID
ADSL1r: adenylsuccinate lyase | N6-(1,2-Dicarboxyethyl)-AMP ⇌ AMP + Fumarate | cytosol | 4.3.2.2 | (WP_016140361.1 or F931_RS05110) or (F931_RS05110 or WP_016140361.1) | -
ADSL2r: adenylosuccinate lyase | (S)-2-[5-Amino-1-(5-phospho-D-ribosyl)imidazole-4-carboxamido]succinate ⇌ 5-Amino-1-(5-Phospho-D-ribosyl)imidazole-4-carboxamide + Fumarate | cytosol | 4.3.2.2 | (WP_016140361.1 or F931_RS05110) or (WP_016140361.1 or F931_RS05110) | -
AICART: Phosphoribosylaminoimidazolecarboxamide Formyltransferase | 10-Formyltetrahydrofolate + 5-Amino-1-(5-Phospho-D-ribosyl)imidazole-4-carboxamide ⇌ 5-Formamido-1-(5-phospho-D-ribosyl)imidazole-4-carboxamide + 5,6,7,8-Tetrahydrofolate | cytosol | 2.1.2.3 | 1217691.3.439_12.peg | -
IMPC: IMP Cyclohydrolase | Water + IMP ⇌ 5-Formamido-1-(5-phospho-D-ribosyl)imidazole-4-carboxamide | cytosol | 2.1.2.3, 3.5.4.10 | 1217691.3.439_12.peg | -
GLUPRT: Glutamine Phosphoribosyldiphosphate Amidotransferase | L-glutamine + Water + 5-Phospho-alpha-D-ribose 1-diphosphate → L-glutamate + Diphosphate + 5-Phospho-beta-D-ribosylamine | cytosol | 2.4.2.14 | 1217691.3.397.peg | -
PRAGS: phosphoribosylglycinamide synthetase | ATP + Glycine + 5-Phospho-beta-D-ribosylamine → ADP + N1-(5-Phospho-D-ribosyl)glycinamide + proton + hydrogenphosphate | cytosol | 6.3.4.13 | 1217691.3.438.peg | -
GARFTi: phosphoribosylglycinamide formyltransferase, irreversible | 10-Formyltetrahydrofolate + N1-(5-Phospho-D-ribosyl)glycinamide → N2-Formyl-N1-(5-phospho-D-ribosyl)glycinamide + proton + 5,6,7,8-Tetrahydrofolate | cytosol | 2.1.2.2 | 1217691.3.1234_4.peg or 1217691.3.87_3.peg | -
PRFGS: Phosphoribosylformylglycinamidine Synthase | ATP + N2-Formyl-N1-(5-phospho-D-ribosyl)glycinamide + L-glutamine + Water → ADP + 2-(Formamido)-N1-(5-phospho-D-ribosyl)acetamidine + L-glutamate + proton + hydrogenphosphate | cytosol | 6.3.5.3 | 1217691.3.109_5_6.peg or 1217691.3.109_5_6.peg | -
PRAIS: phosphoribosylaminoimidazole synthase | ATP + 2-(Formamido)-N1-(5-phospho-D-ribosyl)acetamidine → ADP + 5-amino-1-(5-phospho-D-ribosyl)imidazole + 2 proton + hydrogenphosphate | cytosol | 6.3.3.1 | 1217691.3.88_8.peg | -
AIRC4: Phosphoribosylaminoimidazole carboxylase | 5-amino-1-(5-phospho-D-ribosyl)imidazole + ATP + Bicarbonate → 5-amino-1-(5-phospho-D-ribosyl)imidazole-4-carboxylate + ADP + proton + hydrogenphosphate | cytosol | 4.1.1.21 | 1217691.3.2793_9.peg | -
PRASCSi: phosphoribosylaminoimidazolesuccinocarboxamide synthase | 5-amino-1-(5-phospho-D-ribosyl)imidazole-4-carboxylate + L-aspartate + ATP → (S)-2-[5-Amino-1-(5-phospho-D-ribosyl)imidazole-4-carboxamido]succinate + ADP + proton + hydrogenphosphate | cytosol | 6.3.2.6 | 1217691.3.2871_10.peg | -
GART: GAR transformylase-T | ATP + Formate + N1-(5-Phospho-D-ribosyl)glycinamide → ADP + N2-Formyl-N1-(5-phospho-D-ribosyl)glycinamide + proton + hydrogenphosphate | cytosol | 2.1.2.- | WP_016141278.1 or F931_RS10160 | -